A KEGG organism pathway
Organism: Helicobacter pylori oki128 (Prokaryotes > Bacteria > Campylobacterota > Helicobacter)
Derived from the reference map by orthology, which does not show that the pathway is active here.

Reaction sequence 1
(1) Acetyl-[acyl-carrier protein] + Malonyl-[acyl-carrier protein] => Acetoacetyl-[acp]. Acetyl-[acyl-carrier protein] + Malonyl-[acyl-carrier protein] <=> Acetoacetyl-[acp] + CO2 + Acyl-carrier protein (R04355, EC 2.3.1.179). Catalysed by 3-oxoacyl-[acyl-carrier-protein] synthase II: HPOKI128_02645.
(2) Acetoacetyl-[acp] <=> (3R)-3-Hydroxybutanoyl-[acyl-carrier protein]. (3R)-3-Hydroxybutanoyl-[acyl-carrier protein] + NADP+ <=> Acetoacetyl-[acp] + NADPH + H+ (R04533, EC 1.1.1.100). Catalysed by 3-oxoacyl-[acyl-carrier protein] reductase: HPOKI128_02660.
(3) (3R)-3-Hydroxybutanoyl-[acyl-carrier protein] <=> But-2-enoyl-[acyl-carrier protein]. (3R)-3-Hydroxybutanoyl-[acyl-carrier protein] <=> But-2-enoyl-[acyl-carrier protein] + H2O (R04428, EC 4.2.1.59). Catalysed by 3-hydroxyacyl-[acyl-carrier-protein] dehydratase: HPOKI128_07045.
(4) But-2-enoyl-[acyl-carrier protein] <=> Butyryl-[acp]. Butyryl-[acp] + NAD+ <=> But-2-enoyl-[acyl-carrier protein] + NADH + H+ (R04429, EC 1.3.1.9). Catalysed by enoyl-[acyl-carrier protein] reductase I: HPOKI128_01070. Alternatively: Butyryl-[acp] + NADP+ <=> But-2-enoyl-[acyl-carrier protein] + NADPH + H+ (R04430, EC 1.3.1.10). Catalysed by enoyl-[acyl-carrier protein] reductase I: HPOKI128_01070.
(5) Butyryl-[acp] + Malonyl-[acyl-carrier protein] => 3-Oxohexanoyl-[acp]. Butyryl-[acp] + Malonyl-[acyl-carrier protein] <=> 3-Oxohexanoyl-[acp] + CO2 + Acyl-carrier protein (R04952, EC 2.3.1.179). Catalysed by 3-oxoacyl-[acyl-carrier-protein] synthase II: HPOKI128_02645.
(6) 3-Oxohexanoyl-[acp] <=> (3R)-3-Hydroxyhexanoyl-[acyl-carrier protein]. (3R)-3-Hydroxyhexanoyl-[acyl-carrier protein] + NADP+ <=> 3-Oxohexanoyl-[acp] + NADPH + H+ (R04953, EC 1.1.1.100). Catalysed by 3-oxoacyl-[acyl-carrier protein] reductase: HPOKI128_02660.
(7) (3R)-3-Hydroxyhexanoyl-[acyl-carrier protein] <=> trans-Hex-2-enoyl-[acp]. (3R)-3-Hydroxyhexanoyl-[acyl-carrier protein] <=> trans-Hex-2-enoyl-[acp] + H2O (R04954, EC 4.2.1.59). Catalysed by 3-hydroxyacyl-[acyl-carrier-protein] dehydratase: HPOKI128_07045.
(8) trans-Hex-2-enoyl-[acp] <=> Hexanoyl-[acp]. Hexanoyl-[acp] + NAD+ <=> trans-Hex-2-enoyl-[acp] + NADH + H+ (R04955, EC 1.3.1.9). Catalysed by enoyl-[acyl-carrier protein] reductase I: HPOKI128_01070. Alternatively: Hexanoyl-[acp] + NADP+ <=> trans-Hex-2-enoyl-[acp] + NADPH + H+ (R04956, EC 1.3.1.10). Catalysed by enoyl-[acyl-carrier protein] reductase I: HPOKI128_01070.
(9) Hexanoyl-[acp] + Malonyl-[acyl-carrier protein] => 3-Oxooctanoyl-[acp]. Hexanoyl-[acp] + Malonyl-[acyl-carrier protein] <=> 3-Oxooctanoyl-[acp] + CO2 + Acyl-carrier protein (R04957, EC 2.3.1.179). Catalysed by 3-oxoacyl-[acyl-carrier-protein] synthase II: HPOKI128_02645.
(10) 3-Oxooctanoyl-[acp] <=> (3R)-3-Hydroxyoctanoyl-[acyl-carrier protein]. (3R)-3-Hydroxyoctanoyl-[acyl-carrier protein] + NADP+ <=> 3-Oxooctanoyl-[acp] + NADPH + H+ (R04536, EC 1.1.1.100). Catalysed by 3-oxoacyl-[acyl-carrier protein] reductase: HPOKI128_02660.
(11) (3R)-3-Hydroxyoctanoyl-[acyl-carrier protein] <=> trans-Oct-2-enoyl-[acp]. (3R)-3-Hydroxyoctanoyl-[acyl-carrier protein] <=> trans-Oct-2-enoyl-[acp] + H2O (R04537, EC 4.2.1.59). Catalysed by 3-hydroxyacyl-[acyl-carrier-protein] dehydratase: HPOKI128_07045.
(12) trans-Oct-2-enoyl-[acp] <=> Octanoyl-[acp]. Octanoyl-[acp] + NAD+ <=> trans-Oct-2-enoyl-[acp] + NADH + H+ (R04958, EC 1.3.1.9). Catalysed by enoyl-[acyl-carrier protein] reductase I: HPOKI128_01070. Alternatively: Octanoyl-[acp] + NADP+ <=> trans-Oct-2-enoyl-[acp] + NADPH + H+ (R04959, EC 1.3.1.10). Catalysed by enoyl-[acyl-carrier protein] reductase I: HPOKI128_01070.
(13) Octanoyl-[acp] + Malonyl-[acyl-carrier protein] => 3-Oxodecanoyl-[acp]. Octanoyl-[acp] + Malonyl-[acyl-carrier protein] <=> 3-Oxodecanoyl-[acp] + CO2 + Acyl-carrier protein (R04960, EC 2.3.1.179). Catalysed by 3-oxoacyl-[acyl-carrier-protein] synthase II: HPOKI128_02645.
(14) 3-Oxodecanoyl-[acp] <=> (3R)-3-Hydroxydecanoyl-[acyl-carrier protein]. (3R)-3-Hydroxydecanoyl-[acyl-carrier protein] + NADP+ <=> 3-Oxodecanoyl-[acp] + NADPH (R04534, EC 1.1.1.100). Catalysed by 3-oxoacyl-[acyl-carrier protein] reductase: HPOKI128_02660.
(15) (3R)-3-Hydroxydecanoyl-[acyl-carrier protein] <=> trans-Dec-2-enoyl-[acp]. (3R)-3-Hydroxydecanoyl-[acyl-carrier protein] <=> trans-Dec-2-enoyl-[acp] + H2O (R04535, EC 4.2.1.59). Catalysed by 3-hydroxyacyl-[acyl-carrier-protein] dehydratase: HPOKI128_07045.
(16) trans-Dec-2-enoyl-[acp] <=> Decanoyl-[acp]. Decanoyl-[acp] + NAD+ <=> trans-Dec-2-enoyl-[acp] + NADH + H+ (R04961, EC 1.3.1.9). Catalysed by enoyl-[acyl-carrier protein] reductase I: HPOKI128_01070. Alternatively: Decanoyl-[acp] + NADP+ <=> trans-Dec-2-enoyl-[acp] + NADPH + H+ (R04962, EC 1.3.1.10). Catalysed by enoyl-[acyl-carrier protein] reductase I: HPOKI128_01070.
(17) Decanoyl-[acp] + Malonyl-[acyl-carrier protein] => 3-Oxododecanoyl-[acp]. Decanoyl-[acp] + Malonyl-[acyl-carrier protein] <=> 3-Oxododecanoyl-[acp] + CO2 + Acyl-carrier protein (R04963, EC 2.3.1.179). Catalysed by 3-oxoacyl-[acyl-carrier-protein] synthase II: HPOKI128_02645.
(18) 3-Oxododecanoyl-[acp] <=> (3R)-3-Hydroxydodecanoyl-[acyl-carrier protein]. (3R)-3-Hydroxydodecanoyl-[acyl-carrier protein] + NADP+ <=> 3-Oxododecanoyl-[acp] + NADPH + H+ (R04964, EC 1.1.1.100). Catalysed by 3-oxoacyl-[acyl-carrier protein] reductase: HPOKI128_02660.
(19) (3R)-3-Hydroxydodecanoyl-[acyl-carrier protein] <=> trans-Dodec-2-enoyl-[acp]. (3R)-3-Hydroxydodecanoyl-[acyl-carrier protein] <=> trans-Dodec-2-enoyl-[acp] + H2O (R04965, EC 4.2.1.59). Catalysed by 3-hydroxyacyl-[acyl-carrier-protein] dehydratase: HPOKI128_07045.
(20) trans-Dodec-2-enoyl-[acp] <=> Dodecanoyl-[acyl-carrier protein]. Dodecanoyl-[acyl-carrier protein] + NAD+ <=> trans-Dodec-2-enoyl-[acp] + NADH + H+ (R04724, EC 1.3.1.9). Catalysed by enoyl-[acyl-carrier protein] reductase I: HPOKI128_01070. Alternatively: Dodecanoyl-[acyl-carrier protein] + NADP+ <=> trans-Dodec-2-enoyl-[acp] + NADPH + H+ (R04725, EC 1.3.1.10). Catalysed by enoyl-[acyl-carrier protein] reductase I: HPOKI128_01070.
(21) Dodecanoyl-[acyl-carrier protein] + Malonyl-[acyl-carrier protein] => 3-Oxotetradecanoyl-[acp]. Dodecanoyl-[acyl-carrier protein] + Malonyl-[acyl-carrier protein] <=> 3-Oxotetradecanoyl-[acp] + CO2 + Acyl-carrier protein (R04726, EC 2.3.1.179). Catalysed by 3-oxoacyl-[acyl-carrier-protein] synthase II: HPOKI128_02645.
(22) 3-Oxotetradecanoyl-[acp] <=> (3R)-3-Hydroxytetradecanoyl-[acyl-carrier protein]. (3R)-3-Hydroxytetradecanoyl-[acyl-carrier protein] + NADP+ <=> 3-Oxotetradecanoyl-[acp] + NADPH + H+ (R04566, EC 1.1.1.100). Catalysed by 3-oxoacyl-[acyl-carrier protein] reductase: HPOKI128_02660.
(23) (3R)-3-Hydroxytetradecanoyl-[acyl-carrier protein] <=> trans-Tetradec-2-enoyl-[acp]. (3R)-3-Hydroxytetradecanoyl-[acyl-carrier protein] <=> trans-Tetradec-2-enoyl-[acp] + H2O (R04568, EC 4.2.1.59). Catalysed by 3-hydroxyacyl-[acyl-carrier-protein] dehydratase: HPOKI128_07045.
(24) trans-Tetradec-2-enoyl-[acp] <=> Tetradecanoyl-[acp]. Tetradecanoyl-[acp] + NAD+ <=> trans-Tetradec-2-enoyl-[acp] + NADH + H+ (R04966, EC 1.3.1.9). Catalysed by enoyl-[acyl-carrier protein] reductase I: HPOKI128_01070. Alternatively: Tetradecanoyl-[acp] + NADP+ <=> trans-Tetradec-2-enoyl-[acp] + NADPH + H+ (R04967, EC 1.3.1.10). Catalysed by enoyl-[acyl-carrier protein] reductase I: HPOKI128_01070.
(25) Tetradecanoyl-[acp] + Malonyl-[acyl-carrier protein] => 3-Oxohexadecanoyl-[acp]. Tetradecanoyl-[acp] + Malonyl-[acyl-carrier protein] <=> 3-Oxohexadecanoyl-[acp] + CO2 + Acyl-carrier protein (R04968, EC 2.3.1.179). Catalysed by 3-oxoacyl-[acyl-carrier-protein] synthase II: HPOKI128_02645.
(26) 3-Oxohexadecanoyl-[acp] <=> (3R)-3-Hydroxypalmitoyl-[acyl-carrier protein]. (3R)-3-Hydroxypalmitoyl-[acyl-carrier protein] + NADP+ <=> 3-Oxohexadecanoyl-[acp] + NADPH + H+ (R04543, EC 1.1.1.100). Catalysed by 3-oxoacyl-[acyl-carrier protein] reductase: HPOKI128_02660.
(27) (3R)-3-Hydroxypalmitoyl-[acyl-carrier protein] <=> trans-Hexadec-2-enoyl-[acp]. (3R)-3-Hydroxypalmitoyl-[acyl-carrier protein] <=> trans-Hexadec-2-enoyl-[acp] + H2O (R04544, EC 4.2.1.59). Catalysed by 3-hydroxyacyl-[acyl-carrier-protein] dehydratase: HPOKI128_07045.
(28) trans-Hexadec-2-enoyl-[acp] <=> Hexadecanoyl-[acp]. Hexadecanoyl-[acp] + NAD+ <=> trans-Hexadec-2-enoyl-[acp] + NADH + H+ (R04969, EC 1.3.1.9). Catalysed by enoyl-[acyl-carrier protein] reductase I: HPOKI128_01070. Alternatively: Hexadecanoyl-[acp] + NADP+ <=> trans-Hexadec-2-enoyl-[acp] + NADPH + H+ (R04970, EC 1.3.1.10). Catalysed by enoyl-[acyl-carrier protein] reductase I: HPOKI128_01070.

Reaction sequence 2 (genes listed for only part of it)
(1) Acetyl-CoA <=> Malonyl-CoA. ATP + Acetyl-CoA + HCO3- <=> ADP + Orthophosphate + Malonyl-CoA (R00742, EC 6.4.1.2). Catalysed by acetyl-CoA carboxylase, biotin carboxylase subunit: HPOKI128_05105; acetyl-CoA carboxylase carboxyl transferase subunit alpha: HPOKI128_02640; acetyl-CoA carboxylase carboxyl transferase subunit beta: HPOKI128_04570; acetyl-CoA carboxylase biotin carboxyl carrier protein: HPOKI128_05100.
(2) Malonyl-CoA => Malonyl-[acyl-carrier protein]. Malonyl-CoA + Acyl-carrier protein <=> CoA + Malonyl-[acyl-carrier protein] (R01626, EC 2.3.1.39). Catalysed by [acyl-carrier-protein] S-malonyltransferase: HPOKI128_00530.
(3) From the substrate of step 1: Acetyl-CoA => Acetyl-[acyl-carrier protein]. Reaction R01624. No gene is listed for this step.
(4) Acetyl-[acyl-carrier protein] + Malonyl-[acyl-carrier protein] => Acetoacetyl-[acp]. Reaction R04355 (HPOKI128_02645), as in step 1 of reaction sequence 1.
- Alternative to steps 3-4: Acetyl-CoA + Malonyl-[acyl-carrier protein] => Acetoacetyl-[acp]. Acetyl-CoA + Malonyl-[acyl-carrier protein] <=> Acetoacetyl-[acp] + CoA + CO2 (R10707, EC 2.3.1.180). Catalysed by 3-oxoacyl-[acyl-carrier-protein] synthase III: HPOKI128_01105.

Further reactions
- Acyl-[acyl-carrier protein] + Malonyl-[acyl-carrier protein] => 3-Oxoacyl-[acyl-carrier protein]. Acyl-[acyl-carrier protein] + Malonyl-[acyl-carrier protein] <=> 3-Oxoacyl-[acyl-carrier protein] + CO2 + Acyl-carrier protein (R02768, EC 2.3.1.179). Catalysed by 3-oxoacyl-[acyl-carrier-protein] synthase II: HPOKI128_02645.
- 3-Oxoacyl-[acyl-carrier protein] <=> (3R)-3-Hydroxyacyl-[acyl-carrier protein]. (3R)-3-Hydroxyacyl-[acyl-carrier protein] + NADP+ <=> 3-Oxoacyl-[acyl-carrier protein] + NADPH + H+ (R02767, EC 1.1.1.100). Catalysed by 3-oxoacyl-[acyl-carrier protein] reductase: HPOKI128_02660.
- (3R)-3-Hydroxyacyl-[acyl-carrier protein] <=> trans-2,3-Dehydroacyl-[acyl-carrier protein]. (3R)-3-Hydroxyacyl-[acyl-carrier protein] <=> trans-2,3-Dehydroacyl-[acyl-carrier protein] + H2O (R10208, EC 4.2.1.59). Catalysed by 3-hydroxyacyl-[acyl-carrier-protein] dehydratase: HPOKI128_07045.
- trans-2,3-Dehydroacyl-[acyl-carrier protein] <=> Acyl-[acyl-carrier protein]. Acyl-[acyl-carrier protein] + NAD+ <=> trans-2,3-Dehydroacyl-[acyl-carrier protein] + NADH + H+ (R01403, EC 1.3.1.9). Catalysed by enoyl-[acyl-carrier protein] reductase I: HPOKI128_01070.
- trans-2,3-Dehydroacyl-[acyl-carrier protein] <=> Acyl-[acyl-carrier protein]. Acyl-[acyl-carrier protein] + NADP+ <=> trans-2,3-Dehydroacyl-[acyl-carrier protein] + NADPH + H+ (R01404, EC 1.3.1.10). Catalysed by enoyl-[acyl-carrier protein] reductase I: HPOKI128_01070.
- Hexadecanoyl-[acp] + Malonyl-[acyl-carrier protein] => 3-Oxostearoyl-[acp]. Hexadecanoyl-[acp] + Malonyl-[acyl-carrier protein] <=> 3-Oxostearoyl-[acp] + Acyl-carrier protein + CO2 (R07762, EC 2.3.1.179). Catalysed by 3-oxoacyl-[acyl-carrier-protein] synthase II: HPOKI128_02645.
- 3-Oxostearoyl-[acp] <=> (3R)-3-Hydroxyoctadecanoyl-[acyl-carrier protein]. 3-Oxostearoyl-[acp] + NADPH + H+ <=> (3R)-3-Hydroxyoctadecanoyl-[acyl-carrier protein] + NADP+ (R07763, EC 1.1.1.100). Catalysed by 3-oxoacyl-[acyl-carrier protein] reductase: HPOKI128_02660.
- (3R)-3-Hydroxyoctadecanoyl-[acyl-carrier protein] <=> (2E)-Octadecenoyl-[acp]. (3R)-3-Hydroxyoctadecanoyl-[acyl-carrier protein] <=> (2E)-Octadecenoyl-[acp] + H2O (R07764, EC 2.3.1.-, 4.2.1.-). Catalysed by 3-hydroxyacyl-[acyl-carrier-protein] dehydratase: HPOKI128_07045.
- (2E)-Octadecenoyl-[acp] <=> Octadecanoyl-[acyl-carrier protein]. (2E)-Octadecenoyl-[acp] + NADH + H+ <=> Octadecanoyl-[acyl-carrier protein] + NAD+ (R07765, EC 1.3.1.9). Catalysed by enoyl-[acyl-carrier protein] reductase I: HPOKI128_01070.

Other genes on the map
- HPOKI128_02655: acyl carrier protein [K02078]

This pathway is Fatty acid biosynthesis - Helicobacter pylori oki128.
KEGG pathway hpyd00061
Class: Metabolism > Lipid metabolism

Modules complete in this genome
- Fatty acid biosynthesis, initiation (M00082)
- Fatty acid biosynthesis, elongation (M00083)
